MegaModel for ASV00257;seqs=100570;samples=517 from 1 members (ModelSEED/MicrobiomeNotebooks): Cell wall biosynthesis
Organism: an organism or community that the file does not name
3 reactions and 2 genes.
The model file names no subsystems; reactions are grouped by the subsystem or pathway that their identifiers have in BiGG, VMH, KEGG or MetaCyc, so a group may be only a fragment of its pathway.

reaction | equation | compartment | EC | gene rule | PMID
Hexadecanoyl(palmitoyl)-glycerol-3-phosphate O-acyltransferase | Glycerol 3-phosphate + fa6coa,Iso-C16:0 CoA Isohexadecanoyl-CoA <=> 1-hexadecanoyl-sn-glycerol 3-phosphate + CoA | cytosol | - | g.1522.peg.2334 and g.1522.peg.1769 | -
Peptidoglycan subunit synthesis | Peptidoglycan polymer (n-1 subunits) + Undecaprenyl-diphospho-N-acetylmuramoyl-(N-acetylglucosamine)-L-ala-D-glu-meso-2,6-diaminopimeloyl-D-ala-D-ala + H+ => Peptidoglycan polymer (n subunits) + Undecaprenyl diphosphate + CO2 | cytosol | - | - | -
Tetradecanoyl-CoA(myristoyl)-glycerol-3-phosphate O-acyltransferase | Glycerol 3-phosphate + Tetradecanoyl-CoA (n-C14:0CoA) <=> 1-tetradecanoyl-sn-glycerol 3-phosphate + CoA | cytosol | - | g.1522.peg.2334 and g.1522.peg.1769 | -